Riboflavin metabolism in Shewanella loihica PV-4
Subsystem of KBase model GCF_000016065.1, a genome-scale metabolic model of Shewanella loihica PV-4. It holds 9 reactions and 9 genes.
The model file names no subsystems; reactions are grouped by the subsystem or pathway that their identifiers have in BiGG, VMH, KEGG or MetaCyc, so a group may be only a fragment of its pathway.

reaction | equation | compartment | EC | gene rule | PMID
rxn05040_c0: D-ribulose 5-phosphate formate-lyase (L-3,4-dihydroxybutan-2-one 4-phosphate-forming) | D-Ribulose5-phosphate -> Formate + H+ + 3-4-dihydroxy-2-butanone4-phosphate | cytosol | 4.1.99.12 | SHEW_RS00210 and SHEW_RS12655 and SHEW_RS06115 | -
rxn03080_c0: 5-amino-6-(D-ribitylamino)uracil butanedionetransferase | 4--1-D-Ribitylamino-5-aminouracil + 3-4-dihydroxy-2-butanone4-phosphate <-> 2 H2O + Phosphate + H+ + 6-7-Dimethyl-8--1-D-ribityllumazine | cytosol | 2.5.1.78 | SHEW_RS06120 | -
rxn00048_c0: 6,7-Dimethyl-8-(1-D-ribityl)lumazine:6,7-dimethyl-8-(1-D-ribityl)lumazine 2,3-butanediyltransferase | H+ + 2 6-7-Dimethyl-8--1-D-ribityllumazine -> Riboflavin + 4--1-D-Ribitylamino-5-aminouracil | cytosol | 2.5.1.9 | SHEW_RS10535 and SHEW_RS06110 | -
rxn00392_c0: ATP:riboflavin 5'-phosphotransferase | ATP + Riboflavin <-> ADP + FMN + H+ | cytosol | 2.7.1.26 | SHEW_RS05655 | -
rxn00122_c0: ATP:FMN adenylyltransferase | ATP + FMN -> PPi + FAD | cytosol | 2.7.7.2 | SHEW_RS05655 | -
rxn00300_c0: GTP 7,8-8,9-dihydrolase (diphosphate-forming) | 3 H2O + GTP -> PPi + Formate + 3 H+ + 2,5-Diamino-6-(5'-phosphoribosylamino)-4-pyrimidineone | cytosol | 3.5.4.25 | SHEW_RS12655 and SHEW_RS06115 | -
rxn02475_c0: 2,5-Diamino-6-hydroxy-4-(5-phosphoribosylamino)-pyrimidine 2-aminohydrolase | H2O + H+ + 2,5-Diamino-6-(5'-phosphoribosylamino)-4-pyrimidineone -> NH3 + 5-Amino-6--5-phosphoribosylaminouracil | cytosol | 3.5.4.26 | SHEW_RS06105 and SHEW_RS06710 | -
rxn02474_c0: 5-amino-6-(5-phosphoribitylamino)uracil:NADP+ 1'-oxidoreductase | NADP + 5-Amino-6--5-phosphoribitylaminouracil <-> NADPH + H+ + 5-Amino-6--5-phosphoribosylaminouracil | cytosol | 1.1.1.193 | SHEW_RS06105 and SHEW_RS06710 | -
rxn05039_c0: pyrimidine phosphatase | H2O + 5-Amino-6--5-phosphoribitylaminouracil -> Phosphate + 4--1-D-Ribitylamino-5-aminouracil | cytosol | 3.1.3.-, 3.1.3.104 | - | -

Genes: SHEW_RS00210, SHEW_RS12655, SHEW_RS06115, SHEW_RS05655, SHEW_RS06120, SHEW_RS10535, SHEW_RS06110, SHEW_RS06105, SHEW_RS06710